2,4-dinitrotoluene degradation in an organism or community that the file does not name
Subsystem of SRR22360846_bin.1 (ParkinsonLab/Chicken_microbiome), a genome-scale metabolic model of an organism or community that the file does not name. It holds 3 reactions and 1 gene.

1. 2-Methyl-3-oxopropanoate:NAD+ oxidoreductase (CoA-propanoylating) (rxn00671_c0), EC 1.2.1.27
   NAD + CoA + 3-Oxo-2-methylpropanoate → NADH + CO2 + Propionyl-CoA  (cytosol)
   Genes: k141_73194_12481_11060
   KEGG R00922; MetaNetX MNXR101662

2. 3-Oxopropanoate:NAD+ oxidoreductase (decarboxylating, CoA-acetylating) (rxn02424_c0), EC 1.2.1.27
   H2O + NAD + CoA + 3-Oxo-2-methylpropanoate → H+ + NADH + Propionyl-CoA + H2CO3  (cytosol)
   Genes: k141_73194_12481_11060

3. (S)-Methylmalonate semialdehyde:NAD+ oxidoreductase (CoA-propanoylating) (rxn15094_c0), EC 1.2.1.27
   NAD + CoA + (2S)-2-methyl-3-oxopropanoate → NADH + CO2 + Propionyl-CoA  (cytosol)
   Genes: k141_73194_12481_11060